One subsystem of iCN718 strain model 470.1345, a genome-scale metabolic model of Acinetobacter baumannii strain 470.1345: 6 reactions and 5 genes.

reaction | equation | compartment | EC | gene rule | PMID
8-amino-7-oxononanoate synthase | L-Alanine + H+ + Pimeloyl-CoA ⇌ 8-Amino-7-oxononanoate + CO2 + CoA | cytosol | 2.3.1.47 | ABAYE3003 | -
Adenosylmethionine-8-amino-7-oxononanoate transaminase | 8-Amino-7-oxononanoate + S-Adenosyl-L-methionine ⇌ S-Adenosyl-4-methylthio-2-oxobutanoate + 7,8-Diaminononanoate | cytosol | 2.6.1.62 | ABAYE3004 | -
Dethiobiotin synthase | ATP C10H12N5O13P3 + CO2 + 7,8-Diaminononanoate → ADP C10H12N5O10P2 + Dethiobiotin + 3 H+ + Phosphate | cytosol | 6.3.3.3 | ABAYE3001 | -
Biotin synthase | Dethiobiotin + 2 Sulfur → Biotin + Hydrogen sulfide | cytosol | 2.8.1.6 | ABAYE2129 | -
Biotin acetyl CoA carboxylase ligase | ATP C10H12N5O13P3 + Biotin + H+ → Biotinyl 5 AMP C20H27N7O9PS + Diphosphate | cytosol | 6.2.1.11, 6.3.4.10, 6.3.4.11 | ABAYE3015 | -
BACCL2 | Apo carboxylase + Biotinyl 5 AMP C20H27N7O9PS + Holo carboxylase → AMP C10H12N5O7P | cytosol | - | ABAYE3015 | -

Genes: ABAYE3003, ABAYE3004, ABAYE3001, ABAYE2129, ABAYE3015

Subsystem: Biotin metabolism